One subsystem of SRR9220396.asm1 (Gibbons-Lab/2021_microbiome_course_data), a genome-scale metabolic model of an organism or community that the file does not name: 3 reactions and 1 gene.
The model file names no subsystems; reactions are grouped by the subsystem or pathway that their identifiers have in BiGG, VMH, KEGG or MetaCyc, so a group may be only a fragment of its pathway.

- Pyridoxamine + Pyruvate <-> L-Alanine + Pyridoxal in the cytosol. Pyridoxamine-pyruvic transaminase, no gene assigned.
- H+ + Nicotinamide adenine dinucleotide phosphate - reduced + Pyridoxal -> Nicotinamide adenine dinucleotide phosphate + Pyridoxine in the cytosol. Pyridoxine:NADP+ 4-oxidoreductase (EC 1.1.1.65), encoded by k141_35_24. Rhea 16129, 16130; KEGG R01708; MetaNetX MNXR103366.
- O2 + Pyridoxine -> Hydrogen peroxide + Pyridoxal in the cytosol. Pyridoxine oxidase (EC 1.1.3.12, 1.4.3.5), no gene assigned. Rhea 15033, 15034; KEGG R01711; MetaNetX MNXR103363.

Subsystem: Vitamin B6 metabolism